# Sulfur cycle - Bradyrhizobium cosmicum
KEGG pathway brs01320
Organism: Bradyrhizobium cosmicum (Prokaryotes > Bacteria > Alphaproteobacteria > Bradyrhizobium)
The steps and any description are KEGG's general ones. This genome's genes are matched to them by orthology.
Class: Pathway map

[Assimilatory sulfate reduction, sulfate => H2S (module M00176, complete in this genome)]
1. Sulfate => Adenylyl sulfate. ATP + Sulfate <=> Diphosphate + Adenylyl sulfate (R00529, EC 2.7.7.4). Catalysed by bifunctional enzyme CysN/CysC: S23_10390; sulfate adenylyltransferase subunit 2: cysD (S23_10400).
2. Adenylyl sulfate => 3'-Phosphoadenylyl sulfate. ATP + Adenylyl sulfate <=> ADP + 3'-Phosphoadenylyl sulfate (R00509, EC 2.7.1.25). Catalysed by bifunctional enzyme CysN/CysC: S23_10390.
3. 3'-Phosphoadenylyl sulfate => Sulfite. Thioredoxin + 3'-Phosphoadenylyl sulfate <=> Thioredoxin disulfide + Sulfite + Adenosine 3',5'-bisphosphate (R02021, EC 1.8.4.8). Catalysed by phosphoadenosine phosphosulfate reductase: cysH (S23_10450).
4. Sulfite => Hydrogen sulfide. Hydrogen sulfide + 3 NADP+ + 3 H2O <=> Sulfite + 3 NADPH + 3 H+ (R00858, EC 1.8.1.2). Catalysed by sulfite reductase (NADPH) flavoprotein alpha-component: S23_35390; sulfite reductase (NADPH) hemoprotein beta-component: S23_10430.

[Further reactions]
Thiosulfate => Sulfate. Thiosulfate + 5 H2O + 8 Ferricytochrome c <=> 2 Sulfate + 8 Ferrocytochrome c + 10 H+ (R10151). Catalysed by L-cysteine S-thiosulfotransferase: S23_52680, soxA (S23_67970); L-cysteine S-thiosulfotransferase: S23_52650, soxX (S23_67940); S-sulfosulfanyl-L-cysteine sulfohydrolase: soxB (S23_67990); sulfane dehydrogenase subunit SoxC: S23_18000; sulfur-oxidizing protein SoxY: S23_20970, S23_52660, soxY (S23_67950); sulfur-oxidizing protein SoxZ: S23_52670, soxZ (S23_67960); S-disulfanyl-L-cysteine oxidoreductase SoxD: S23_18010.
Hydrogen sulfide => Sulfur. Hydrogen sulfide + 2 Ferricytochrome c <=> Sulfur + 2 Ferrocytochrome c + 2 H+ (R09499, EC 1.8.2.3). Catalysed by sulfide dehydrogenase [flavocytochrome c] flavoprotein chain: S23_52640.
Hydrogen sulfide => L-Cysteine. O-Acetyl-L-serine + Hydrogen sulfide <=> L-Cysteine + Acetate (R00897, EC 2.5.1.47). Catalysed by cysteine synthase: S23_05680, cysK (S23_34740), cysK (S23_37330).

[Other genes on the map]
S23_22860: hypothetical protein [K16937; EC 1.8.5.2]

[Modules complete in this genome]
Cysteine biosynthesis, serine => cysteine (M00021)
Assimilatory sulfate reduction, sulfate => H2S (M00176)
Sulfur oxidation, SOX system, thiosulfate => sulfate (M00595)
